Cardiolipin Biosynthesis CL(i-13:0/i-15:0/a-25:0/a-25:0)[rac] (SMP0434314)

Organism: Homo sapiens
Category: Metabolite Pathway / Metabolic

Summary:
Cardiolipin (CL) is an important component of the inner mitochondrial membrane where it constitutes about 20% of the total lipid composition. It is essential for the optimal function of numerous enzymes that are involved in mitochondrial energy metabolism (Wikipedia). Cardiolipin biosynthesis occurs mainly in the mitochondria, but there also exists an alternative synthesis route for CDP-diacylglycerol that takes place in the endoplasmic reticulum. This second route may supplement this pathway. All membrane-localized enzymes are coloured dark green in the image. First, dihydroxyacetone phosphate (or glycerone phosphate) from glycolysis is used by the cytosolic enzyme glycerol-3-phosphate dehydrogenase [NAD(+)] to synthesize sn-glycerol 3-phosphate. Second, the mitochondrial outer membrane enzyme glycerol-3-phosphate acyltransferase esterifies an acyl-group to the sn-1 position of sn-glycerol 3-phosphate to form 1-acyl-sn-glycerol 3-phosphate (lysophosphatidic acid or LPA). Third, the enzyme 1-acyl-sn-glycerol-3-phosphate acyltransferase converts LPA into phosphatidic acid (PA or 1,2-diacyl-sn-glycerol 3-phosphate) by esterifying an acyl-group to the sn-2 position of the glycerol backbone. PA is then transferred to the inner mitochondrial membrane to continue cardiolipin synthesis. Fourth, magnesium-dependent phosphatidate cytidylyltransferase catalyzes the conversion of PA into CDP-diacylglycerol. Fifth, CDP-diacylglycerol--glycerol-3-phosphate 3-phosphatidyltransferase synthesizes phosphatidylglycerophosphate (PGP). Sixth, phosphatidylglycerophosphatase and protein-tyrosine phosphatase dephosphorylates PGP to form phosphatidylglycerol (PG). Last, cardiolipin synthase catalyzes the synthesis of cardiolipin by transferring a phosphatidyl group from a second CDP-diacylglycerol to PG. It requires a divalent metal cation cofactor.

Reactions among these elements:
1. Dihydroxyacetone phosphate + NADH => Glycerol 3-phosphate + NAD; catalyst: Glycerol-3-phosphate dehydrogenase [NAD(+)], cytoplasmic (GPD1)
2. Isotridecanoyl-CoA + Glycerol 3-phosphate => Coenzyme A + LysoPA(i-13:0/0:0); catalyst: Glycerol-3-phosphate acyltransferase (GPAM)
3. LysoPA(i-13:0/0:0) + Isopentadecanoyl-CoA => PA(i-13:0/i-15:0) + Coenzyme A; catalyst: 1-Acyl-sn-glycerol-3-phosphate acyltransferase epsilon (AGPAT5)
4. Cytidine triphosphate + PA(i-13:0/i-15:0) => Pyrophosphate + CDP-DG(i-13:0/i-15:0); catalyst: Phosphatidate cytidylyltransferase 2 (CDS2)
5. CDP-DG(i-13:0/i-15:0) + Glycerol 3-phosphate => PGP(i-13:0/i-15:0) + Cytidine monophosphate; catalyst: CDP-diacylglycerol--glycerol-3-phosphate 3-phosphatidyltransferase, mitochondrial (PGS1)

Proteins:
Glycerol-3-phosphate dehydrogenase [NAD(+)], cytoplasmic (GPD1, P21695); 1-Acyl-sn-glycerol-3-phosphate acyltransferase epsilon (AGPAT5, Q9NUQ2); Phosphatidate cytidylyltransferase 2 (CDS2, O95674); CDP-diacylglycerol--glycerol-3-phosphate 3-phosphatidyltransferase, mitochondrial (PGS1, Q32NB8); Phosphatidylglycerophosphatase and protein-tyrosine phosphatase 1 (PTPMT1, Q8WUK0); Cardiolipin synthase (CRLS1, Q9UJA2); Glycerol-3-phosphate acyltransferase

Genes in the diagram:
GPAM

Metabolites:
CDP-DG(a-25:0/a-25:0); CDP-DG(i-13:0/i-15:0); Coenzyme A; Cytidine monophosphate; Cytidine triphosphate; Dihydroxyacetone phosphate; Glycerol 3-phosphate; Hydrogen Ion; Isopentadecanoyl-CoA; Isotridecanoyl-CoA; LysoPA(i-13:0/0:0); NAD; NADH; PA(i-13:0/i-15:0); PG(16:0/16:0); PGP(i-13:0/i-15:0); Phosphate; Pyrophosphate; Water

References:
PMID 16678169, PMID 21173190, PMID 22409430, PMID 18238778, PMID 24549054, PMID 7772607, PMID 14702039, PMID 17974005